Atrazine degradation - Gordonia sp. PS3
KEGG pathway gop00791
Organism: Gordonia sp. PS3 (Prokaryotes > Bacteria > Actinomycetota > Gordonia)
The steps and any description are KEGG's general ones. This genome's genes are matched to them by orthology.
Only part of this genome's gene assignments is listed here.
Class: Metabolism > Xenobiotics biodegradation and metabolism

Reactions
* Urea => CO2. Urea + H2O <=> CO2 + 2 Ammonia (R00131, EC 3.5.1.5). Catalysed by urease subunit alpha: ACE11G_13740; urease subunit beta: ACE11G_13745; urease subunit gamma: ACE11G_13750.
* Urea => HCO3-. Urea + 2 H2O <=> HCO3- + 2 Ammonia (R13420, EC 3.5.1.5). Catalysed by urease subunit alpha: ACE11G_13740; urease subunit beta: ACE11G_13745; urease subunit gamma: ACE11G_13750.
